One subsystem of AGORA2 Pseudomonas aeruginosa PA45, a genome-scale metabolic model of Pseudomonas aeruginosa PA45, version 2.01: 5 reactions and 4 genes.
Reactions are grouped by the subsystem they have in other AGORA2 strains.

1. CMP-N-acetylneuraminate:alpha-N-acetylneuraminyl-2,3-beta-D-galactoside alpha-2,8-N-acetylneuraminyltransferase
   CMP-N-acetyl-beta-neuraminate(2-) + alpha-N-acetylneuraminosyl-(2->3)-beta-D-galactosyl-(1->4)-beta-D-glucosylceramide(1-) <=> CMP + GD3 + H+  (cytoplasm)
   Genes: H734_RS16665

2. CMP-N-acetylneuraminate:alpha-N-acetylneuraminyl-2,3-beta-D-galactoside alpha-2,8-N-acetylneuraminyltransferase
   alpha-N-Acetylneuraminyl-2,3-beta-D-galactosyl-R + CMP-N-acetyl-beta-neuraminate(2-) <=> alpha-N-Acetylneuraminyl-2,8-alpha-N-acetylneuraminyl-2,3-beta-D- galactosyl-R + CMP + H+  (cytoplasm)
   Genes: H734_RS16665

3. Acylneuraminyl hydrolase
   N-acetylneuraminate + GT1b <=> GQ1 + H2O  (cytoplasm)
   Genes: WP_003113557.1

4. Acylneuraminyl hydrolase
   N-acetylneuraminate + D-galactosyl-N-acylsphingosine + H+ <=> N-Acetylneuraminyl-Galactosylceramide + H2O  (cytoplasm)
   Genes: WP_003113557.1

5. UDP-alpha-D-galactose:D-galactosyl-(1->4)-beta-D-glucosyl-R 3-beta-galactosyltransferase
   D-Galactosyl-1,4-beta-D-glucosyl-R + UDP-D-galactose(2-) <=> D-Galactosyl-1,3-beta-D-galactosyl-1,4-beta-D-glucosyl-R + H+ + UDP  (cytoplasm)
   Genes: WP_003453640.1 or H734_RS14585

Genes: H734_RS16665, WP_003113557.1, WP_003453640.1, H734_RS14585

Subsystem: N-glycan degradation